B2M13 (sirno/niche_expansion_data): Tyrosine metabolism
Organism: an organism or community that the file does not name
7 reactions and 4 genes.
The model file names no subsystems; reactions are grouped by the subsystem or pathway that their identifiers have in BiGG, VMH, KEGG or MetaCyc, so a group may be only a fragment of its pathway.

1. 4 Hydroxyphenylpyruvateoxygen oxidoreductase (34HPPOR), EC 1.13.11.27
   3-(4-Hydroxyphenyl)pyruvate + O2 → CO2 + Homogentisate  (cytosol)
   Genes: SEED_fig_6666666_289157_peg_703

2. Homogentisateoxygen 1 2 oxidoreductase  decyclizing (HGNTOR), EC 1.13.11.5
   O2 + Homogentisate → H+ + 4 Maleylacetoacetate  (cytosol)
   Genes: SEED_fig_6666666_289157_peg_3298

3. Maleylacetoacetate isomerase (MACACI), EC 5.2.1.2
   4 Maleylacetoacetate → 4 Fumarylacetoacetate  (cytosol)
   Genes: SEED_fig_6666666_289157_peg_3296

4. Fumarylacetoacetase (FUMAC), EC 3.7.1.2
   H2O + 4 Fumarylacetoacetate → Acetoacetate + Fumarate + H+  (cytosol)

5. 5 carboxymethyl 2 hydroxymuconate delta isomerase (5CM2HMUDI), EC 5.3.3.10
   5-Carboxymethyl-2-hydroxymuconate → 5-Carboxy-2-oxohept-3-enedioate  (cytosol)

6. 2-hydroxyhepta-2,4-diene-1,7-dioate isomerase (HHDDI)
   2-Hydroxyhepta-2-4-dienedioate ⇌ 2-Oxohept-3-ene-1,7-dioate  (cytosol)
   Genes: SEED_fig_6666666_289157_peg_2425

7. 2-oxo-hept-3-ene-1,7-dioate hydratase (OHEDH), EC 4.2.1.-
   H2O + 2-Oxohept-3-ene-1,7-dioate → 2,4-Dihydroxyhept-2-enedioate  (cytosol)

Genes: SEED_fig_6666666_289157_peg_703, SEED_fig_6666666_289157_peg_3298, SEED_fig_6666666_289157_peg_2425, SEED_fig_6666666_289157_peg_3296